Lactobacillus plantarum strain JBE490 (Tjmoutinho/Lactobacillus): D-Glutamine and D-glutamate metabolism
Organism: Lactiplantibacillus plantarum
3 reactions and 3 genes.
The model file names no subsystems; reactions are grouped by the subsystem or pathway that their identifiers have in BiGG, VMH, KEGG or MetaCyc, so a group may be only a fragment of its pathway.

- L-Glutamate <=> D-Glutamate in the cytosol. glutamate racemase (EC 5.1.1.3), encoded by 1590_._466_._peg_._2009 or 1590_._466_._peg_._1934.
- ATP + D-Glutamate + UDP-N-acetylmuramoyl-L-alanine => ADP + Phosphate + H+ + UDP-N-acetylmuramoyl-L-alanyl-D-glutamate in the cytosol. UDP-N-acetylmuramoyl-L-alanine:D-glutamate ligase(ADP-forming) (EC 6.3.2.9), encoded by 1590_._466_._peg_._1944.
- ATP + L-Alanine + UDP-MurNAc => ADP + Phosphate + H+ + UDP-N-acetylmuramoyl-L-alanine in the cytosol. UDP-N-acetylmuramate:L-alanine ligase (ADP-forming) (EC 6.3.2.8), no gene assigned.